A KEGG organism pathway
Organism: Rhizobium sp. C104 (Prokaryotes > Bacteria > Alphaproteobacteria > Rhizobium)
Projected from a reference pathway through KEGG orthologs, so not all of it need apply to this organism.
Only part of this genome's gene assignments is listed here.

Reaction sequence 1 (genes listed for only part of it)
1) D-Fructose 6-phosphate => D-Glucosamine 6-phosphate. Reaction R00768.
2) D-Glucosamine 6-phosphate <=> alpha-D-Glucosamine 1-phosphate. Reaction R02060.
3) alpha-D-Glucosamine 1-phosphate => N-Acetyl-alpha-D-glucosamine 1-phosphate. Acetyl-CoA + alpha-D-Glucosamine 1-phosphate <=> CoA + N-Acetyl-alpha-D-glucosamine 1-phosphate (R05332, EC 2.3.1.157). Catalysed by bifunctional UDP-N-acetylglucosamine pyrophosphorylase / glucosamine-1-phosphate N-acetyltransferase: glmU (MF410_08230).
4) N-Acetyl-alpha-D-glucosamine 1-phosphate => UDP-N-acetyl-alpha-D-glucosamine. UTP + N-Acetyl-alpha-D-glucosamine 1-phosphate <=> Diphosphate + UDP-N-acetyl-alpha-D-glucosamine (R00416, EC 2.7.7.23). Catalysed by bifunctional UDP-N-acetylglucosamine pyrophosphorylase / glucosamine-1-phosphate N-acetyltransferase: glmU.

Further reactions
UDP-N-acetyl-alpha-D-glucosamine => UDP-N-acetyl-3-(1-carboxyvinyl)-D-glucosamine. Phosphoenolpyruvate + UDP-N-acetyl-alpha-D-glucosamine <=> UDP-N-acetyl-3-(1-carboxyvinyl)-D-glucosamine + Orthophosphate (R00660, EC 2.5.1.7). Catalysed by UDP-N-acetylglucosamine 1-carboxyvinyltransferase: murA (MF410_16150).
N-Acetylmuramate => N-Acetylmuramic acid alpha-1-phosphate. N-Acetylmuramate + ATP <=> N-Acetylmuramic acid alpha-1-phosphate + ADP (R11024, EC 2.7.1.221). Catalysed by N-acetylmuramate 1-kinase: tsaE (MF410_19305).
UDP-D-xylose <=> UDP-L-arabinose. UDP-L-arabinose <=> UDP-D-xylose (R01473, EC 5.1.3.5). Catalysed by UDP-arabinose 4-epimerase: galE (MF410_19070), galE (MF410_27915).
N-Acetyl-D-glucosamine => N-Acetyl-alpha-D-glucosamine 1-phosphate. N-Acetyl-D-glucosamine + ATP <=> N-Acetyl-alpha-D-glucosamine 1-phosphate + ADP (R08968, EC 2.7.1.162, 2.7.1.-). Catalysed by N-acetylmuramate 1-kinase: tsaE.
D-Glucose 1-phosphate <=> ADP-glucose. ATP + D-Glucose 1-phosphate <=> Diphosphate + ADP-glucose (R00948, EC 2.7.7.27). Catalysed by glucose-1-phosphate adenylyltransferase: glgC (MF410_22340).
D-Glucose 1-phosphate <=> CDP-glucose. CTP + D-Glucose 1-phosphate <=> Diphosphate + CDP-glucose (R00956, EC 2.7.7.33). Catalysed by glucose-1-phosphate cytidylyltransferase: rfbF (MF410_18020).

The pathway described above: Amino sugar and nucleotide sugar metabolism - Rhizobium sp. C104
KEGG pathway rhic00520
Class: Metabolism > Glycan biosynthesis and metabolism

Modules complete in this genome
UDP-GlcNAc biosynthesis, prokaryotes, Fru-6P => UDP-GlcNAc (M00909)
UDP-Xyl/L-Ara biosynthesis, UDP-Glc => UDP-Xyl => UDP-L-Ala (M00997)
